One subsystem of L_lactis_310 (DriesClose/Validation-PaRMMoSaHN), a genome-scale metabolic model of an organism or community that the file does not name: 7 reactions and 5 genes.

1. Acetyl-CoA:acetyl-CoA C-acetyltransferase, EC 2.3.1.16, 2.3.1.9
   2 Acetyl-CoA <-> CoA + Acetoacetyl-CoA  (cytosol)
   Genes: MAHDIM_08525 or MAHDIM_10125

2. acetyl-CoA:acetoacetyl-CoA C-acetyltransferase (thioester-hydrolysing, carboxymethyl-forming), EC 2.3.3.10, 4.1.3.5
   H2O + Acetyl-CoA + Acetoacetyl-CoA -> H+ + CoA + HMG-CoA  (cytosol)
   Genes: MAHDIM_08530

3. (R)-Mevalonate:NADP+ oxidoreductase (CoA acylating), EC 1.1.1.34
   2 H+ + 2 NADPH + HMG-CoA -> 2 NADP + CoA + Mevalonic acid  (cytosol)
   Genes: MAHDIM_08520

4. butanoyl-CoA:acetyl-CoA C-butanoyltransferase, EC 2.3.1.9, 2.3.1.16
   Acetyl-CoA + Butyryl-CoA <-> CoA + 3-Oxohexanoyl-CoA  (cytosol)
   Genes: MAHDIM_08525 or MAHDIM_10125

5. Isopentenyl phosphate isomerase, EC 5.3.3.2
   Isopentenyl phosphate <-> DMAP  (cytosol)
   Genes: MAHDIM_02665

6. isopentenyl phosphate kinase, EC 2.7.4.26
   H+ + ATP + Isopentenyl phosphate <-> ADP + Isopentenyldiphosphate  (cytosol)

7. Isopentenyl-diphosphate delta3-delta2-isomerase, EC 5.3.3.2
   Isopentenyldiphosphate <-> DMAPP  (cytosol)
   Genes: MAHDIM_02665

Genes: MAHDIM_08525, MAHDIM_10125, MAHDIM_02665, MAHDIM_08530, MAHDIM_08520

Subsystem: mevalonate pathway III (archaea)